One subsystem of 85698.0 (lanl/friendlyNets), a genome-scale metabolic model of Achromobacter xylosoxidans: 21 reactions and 39 genes.
The model file names no subsystems; reactions are grouped by the subsystem or pathway that their identifiers have in BiGG, VMH, KEGG or MetaCyc, so a group may be only a fragment of its pathway.

1. (2S,3S)-3-hydroxy-2-methylbutanoyl-CoA:NAD+ oxidoreductase, EC 1.1.1.178, 1.1.1.35
   2-methyl-3-hydroxy-butyryl-CoA + NAD ⇌ 2-Methylacetoacetyl-CoA + NADH + H+  (cytosol)
   Genes: WP_054438667.1 or WP_112957685.1 or WP_020927187.1 or WP_054448481.1 or I6I48_RS06400

2. acetyl-CoA:propanoyl-CoA 2-C-acetyltransferase, EC 2.3.1.16, 2.3.1.9
   Acetyl-CoA + Propionyl-CoA ⇌ CoA + 2-Methylacetoacetyl-CoA  (cytosol)
   Genes: I6I48_RS24230 or WP_006385147.1 or WP_112957877.1 or WP_026383039.1 or WP_006386959.1 or WP_020927227.1 or I6I48_RS26090 or I6I48_RS27480 or WP_006387721.1

3. 2-methylpropanoyl-CoA:enzyme N6-(dihydrolipoyl)lysine S-(2-methylpropanoyl)transferase, EC 2.3.1.168
   Dihydrolipoamide + Isobutyryl-CoA ⇌ CoA + S-(2-Methylpropionyl)-dihydrolipoamide  (cytosol)
   Genes: WP_070781807.1

4. rxn07431, EC 1.2.4.4
   Lipoamide + 2-Methyl-1-hydroxypropyl-TPP ⇌ TPP + S-(2-Methylpropionyl)-dihydrolipoamide  (cytosol)
   Genes: (I6I48_RS17815 or WP_054444583.1) and (WP_054444583.1 or WP_024068588.1)

5. rxn07434, EC 1.2.4.4
   3MOP + TPP + H+ → 2-Methyl-1-hydroxybutyl-TPP + CO2  (cytosol)
   Genes: (I6I48_RS17815 or WP_054444583.1) and (WP_054444583.1 or WP_024068588.1)

6. rxn07435, EC 1.2.4.4
   Lipoamide + 2-Methyl-1-hydroxybutyl-TPP ⇌ S-(2-Methylbutanoyl)-dihydrolipoamide-E + TPP  (cytosol)
   Genes: (I6I48_RS17815 or WP_054444583.1) and (WP_054444583.1 or WP_024068588.1)

7. rxn07433, EC 1.2.4.4
   3-Methyl-1-hydroxybutyl-TPP + Lipoamide ⇌ S-(3-Methylbutanoyl)-dihydrolipoamide-E + TPP  (cytosol)
   Genes: (I6I48_RS17815 or WP_054444583.1) and (WP_054444583.1 or WP_024068588.1)

8. rxn07430, EC 1.2.4.4
   TPP + H+ + 3-Methyl-2-oxobutanoate → CO2 + 2-Methyl-1-hydroxypropyl-TPP  (cytosol)
   Genes: (I6I48_RS17815 or WP_054444583.1) and (WP_054444583.1 or WP_024068588.1)

9. rxn07432, EC 1.2.4.4
   TPP + H+ + 4MOP → CO2 + 3-Methyl-1-hydroxybutyl-TPP  (cytosol)
   Genes: (I6I48_RS17815 or WP_054444583.1) and (WP_054444583.1 or WP_024068588.1)

10. 3-methylbutanoyl-CoA:enzyme N6-(dihydrolipoyl)lysine S-(3-methylbutanoyl)transferase, EC 2.3.1.168
   Dihydrolipoamide + Isovaleryl-CoA ⇌ CoA + S-(3-Methylbutanoyl)-dihydrolipoamide-E  (cytosol)
   Genes: WP_070781807.1

11. (S)-2-methylbutanoyl-CoA:enzyme N6-(dihydrolipoyl)lysine S-(2-methylbutanoyl)transferase, EC 2.3.1.168
   Dihydrolipoamide + 2-Methylbutyryl-CoA ⇌ CoA + S-(2-Methylbutanoyl)-dihydrolipoamide-E  (cytosol)
   Genes: WP_070781807.1

12. (S)-3-Hydroxy-3-methylglutaryl-CoA hydro-lyase (trans-3-methylglutaconyl-CoA-forming), EC 4.2.1.18
   HMG-CoA ⇌ 3-Methylglutaconyl-CoA + H2O  (cytosol)
   Genes: WP_024068482.1 or WP_006385514.1

13. L-Isoleucine:2-oxoglutarate aminotransferase, EC 2.6.1.42
   L-Isoleucine + 2-Oxoglutarate ⇌ L-Glutamate + 3MOP  (cytosol)
   Genes: I6I48_RS11455 or I6I48_RS09730

14. L-Valine:2-oxoglutarate aminotransferase, EC 2.6.1.42, 2.6.1.6
   2-Oxoglutarate + L-Valine ⇌ L-Glutamate + 3-Methyl-2-oxobutanoate  (cytosol)
   Genes: I6I48_RS11455 or I6I48_RS09730

15. L-Leucine:2-oxoglutarate aminotransferase, EC 2.6.1.42, 2.6.1.6, 2.6.1.67
   2-Oxoglutarate + L-Leucine ⇌ 4MOP + L-Glutamate  (cytosol)
   Genes: I6I48_RS11455 or I6I48_RS09730

16. (S)-3-Hydroxyisobutyryl-CoA hydro-lyase, EC 4.2.1.17
   Methacrylyl-CoA + H2O ⇌ (S)-3-Hydroxyisobutyryl-CoA  (cytosol)
   Genes: I6I48_RS17385 or I6I48_RS07180 or WP_110135200.1 or WP_054448481.1 or I6I48_RS06400 or WP_112957685.1 or WP_006388863.1 or I6I48_RS26310 or WP_112957758.1 or I6I48_RS06370 or I6I48_RS20185 or WP_053499449.1 or WP_006385518.1 or WP_112957296.1

17. (S)-3-Hydroxyisobutyryl-CoA hydrolase, EC 3.1.2.4
   (S)-3-Hydroxyisobutyryl-CoA + H2O → 3-Hydroxyisobutyrate + CoA + H+  (cytosol)
   Genes: WP_054443489.1

18. (2S,3S)-3-Hydroxy-2-methylbutanoyl-CoA hydro-liase, EC 4.2.1.17
   2-methyl-3-hydroxy-butyryl-CoA ⇌ H2O + Tiglyl-CoA  (cytosol)
   Genes: I6I48_RS17385 or I6I48_RS07180 or WP_110135200.1 or WP_054448481.1 or I6I48_RS06400 or WP_112957685.1 or WP_006388863.1 or I6I48_RS26310 or WP_112957758.1 or I6I48_RS06370 or I6I48_RS20185 or WP_053499449.1 or WP_006385518.1 or WP_112957296.1

19. 3-Methylbutanoyl-CoA:(acceptor) 2,3-oxidoreductase, EC 1.3.8.4, 1.3.99.10, 1.3.99.3
   Dimethylacryloyl-CoA + FADH2 → Isovaleryl-CoA + FAD + H+  (cytosol)
   Genes: I6I48_RS04800

20. L-Alanine:3-oxopropanoate aminotransferase, EC 2.6.1.18
   L-Alanine + 3-Oxo-2-methylpropanoate ⇌ L-3-Amino-isobutyrate + Pyruvate  (cytosol)
   Genes: WP_054443223.1 or I6I48_RS00375

21. 3-Methylcrotonoyl-CoA:carbon-dioxide ligase (ADP-forming), EC 6.4.1.4
   ATP + H2CO3 + Dimethylacryloyl-CoA → ADP + Phosphate + H+ + 3-Methylglutaconyl-CoA  (cytosol)
   Genes: WP_112957197.1 or I6I48_RS04785

Genes: I6I48_RS17815, WP_054444583.1, WP_024068588.1, WP_054443489.1, WP_054438667.1, WP_112957685.1, WP_020927187.1, WP_054448481.1, I6I48_RS06400, WP_070781807.1, WP_024068482.1, WP_006385514.1, I6I48_RS11455, I6I48_RS09730, I6I48_RS17385, I6I48_RS07180, WP_110135200.1, WP_006388863.1, I6I48_RS26310, WP_112957758.1, I6I48_RS06370, I6I48_RS20185, WP_053499449.1, WP_006385518.1, WP_112957296.1, I6I48_RS04800, WP_054443223.1, I6I48_RS00375, WP_112957197.1, I6I48_RS04785, I6I48_RS24230, WP_006385147.1, WP_112957877.1, WP_026383039.1, WP_006386959.1, WP_020927227.1, I6I48_RS26090, I6I48_RS27480, WP_006387721.1

Subsystem: Valine, leucine and isoleucine degradation